Pyruvate metabolism in Streptomyces coelicolor A3(2)
Subsystem of Sco-GEM (hongzhonglu/AlphaGEM), a genome-scale metabolic model of Streptomyces coelicolor A3(2). It holds 11 reactions and 20 genes.
The model file names no subsystems; reactions are grouped by the subsystem or pathway that their identifiers have in BiGG, VMH, KEGG or MetaCyc, so a group may be only a fragment of its pathway.

reaction | equation | compartment | EC | gene rule | PMID
rhea_25290_c: alcohol dehydrogenase (ethanol) | Ethanol + NAD+ <=> Acetaldehyde + H+ + NADH | cytoplasm | 1.1.1.1 | SCO0199 or SCO0259 or SCO5262 or SCO7362 or SCO1705 | -
rhea_27607_c: formate hydrogenlyase complex | H+ + Formate => H2 + CO2 | cytoplasm | - | SCO6820 | -
LACDHCYT: D-lactate dehydrogenase (cytochrome) | D-Lactate + 2 Ferricytochrome c => 2 H+ + Pyruvate + 2 Ferrocytochrome c | cytoplasm | 1.1.2.4 | SCO5966 | -
LDH_D: D-lactate dehydrogenase | D-Lactate + NAD+ <=> H+ + NADH + Pyruvate | cytoplasm | 1.1.1.28 | dldh2 or dldh | -
rhea_27405_c: Pyruvate dehydrogenase (cytochrome) | H2O + Pyruvate + Ubiquinone => Acetate + CO2 + ubiquinol-8 | cytoplasm | 1.2.5.1 | SCO6155 or SCO7412 | -
rhea_11352_c: acetate kinase | Acetate + ATP <=> Acetyl phosphate + ADP | cytoplasm | 2.7.2.1 | ackA | -
rhea_19521_c: phosphotransacetylase | Acetyl-CoA + Phosphate <=> Acetyl phosphate + CoA | cytoplasm | 2.3.1.8 | pta | -
rhea_23176_c: acetyl-CoA synthetase | Acetate + ATP + CoA => Acetyl-CoA + AMP + Diphosphate | cytoplasm | 6.2.1.1 | acsA or SCO6195 | -
rhea_24525_c: methylglyoxal reductase;methylglyoxal reductase (NADH-dependent) | (R)-lactaldehyde + NAD+ <=> H+ + NADH + methylglyoxal | cytoplasm | 1.1.1.78 | SCO2824 | -
MGLYXOX: methylglyoxal oxidase | methylglyoxal + H2O + NAD+ => 2 H+ + NADH + Pyruvate | cytoplasm | 1.2.1.23 | SCO3486 or SCO6441 | -
OAADC: oxaloacetate carboxy-lyase (pyruvate-forming) | Oxaloacetate + H+ => CO2 + Pyruvate | cytoplasm | 1.1.1.38 | SCO2951 or SCO5261 | -

Genes: ackA, acsA, SCO6195, SCO0199, SCO0259, SCO5262, SCO7362, SCO1705, SCO6820, SCO5966, SCO2824, dldh2, dldh, SCO3486, SCO6441, SCO2951, SCO5261, SCO6155, SCO7412, pta